Stickland Reaction in an organism or community that the file does not name
Subsystem of SRR9206458.asm1 (Gibbons-Lab/2021_microbiome_course_data), a genome-scale metabolic model of an organism or community that the file does not name. It holds 3 reactions and 2 genes.
The model file names no subsystems; reactions are grouped by the subsystem or pathway that their identifiers have in BiGG, VMH, KEGG or MetaCyc, so a group may be only a fragment of its pathway.

1. Branched-chain-amino-acid transaminase
   (S)-3-Methyl-2-oxopentanoate + L-Glutamate <=> 2-Oxoglutarate + L-Isoleucine  (cytosol)
   Genes: k141_31_152

2. OIVD2E
   (S)-3-Methyl-2-oxopentanoate + CoA + 4 H+ + NAD+ => CO2 + 2-methylbutanoyl-CoA + NADH  (cytosol)

3. VOR2bE
   3-Methyl-2-oxobutanoate + CoA + Oxidized ferredoxin => CO2 + Reduced ferredoxin + H+ + Isobutyryl-CoA  (cytosol)
   Genes: k141_46_155

Genes: k141_31_152, k141_46_155